iIS312_Epimastigote_20260219_7166 (ranaabarghout/kinGEMs): Sphingolipid metabolism
Organism: an organism or community that the file does not name
5 reactions and 10 genes.
The model file names no subsystems; reactions are grouped by the subsystem or pathway that their identifiers have in BiGG, VMH, KEGG or MetaCyc, so a group may be only a fragment of its pathway.

reaction | equation | compartment | EC | gene rule | PMID
Serine C-palmitoyltransferase | H+ + Palmitoyl-CoA (n-C16:0CoA) + L-Serine -> 3 Dehydrosphinganine + CO2 + CoA | endoplasmic reticulum | - | TCDM_02494 or TCDM_03696 | -
3-Dehydrosphinganine reductase | 3 Dehydrosphinganine + H+ + NADPH -> NADP+ + Sphinganine | endoplasmic reticulum | - | TCDM_03694 | -
Sphinganine phosphate lyase | Sphinganine 1 phosphate -> Ethanolamine phosphate + Hexadecanal | endoplasmic reticulum | - | TCDM_06359 | -
Sphingoid base-phosphate phosphatase (sphingosine 1-phosphate) | H2O + Sphingosine 1-phosphate -> H+ + Phosphate + Sphingosine cytosol | cytosol | - | TCDM_01880 or TCDM_02336 or TCDM_02337 or TCDM_11157 | -
Sphingosine kinase 2 | ATP + Sphingosine cytosol -> ADP + Sphingosine 1-phosphate | endoplasmic reticulum | - | TCDM_01320 or TCDM_01321 | -

Genes: TCDM_02494, TCDM_03696, TCDM_03694, TCDM_06359, TCDM_01880, TCDM_02336, TCDM_02337, TCDM_11157, TCDM_01320, TCDM_01321